One subsystem of genome-scale metabolic model for Pseudomonas aeruginosa PAO1 (medeirosfilho1/Integration-paeruginosa), a genome-scale metabolic model of Pseudomonas aeruginosa PAO1: 1187 reactions and 48 genes (part 5 of 19).

reaction | equation | compartment | EC | gene rule | PMID
Lipid A GlcNII C3-prime palmitoyltransferase (PG, outer leaflet of ourter membrane) | Phosphatidylglycerol dihexadecanoyl [periplasm] + Pseudomonas aeruginosa LPS - glycoform1||modified Lipid A|GlcNI-C2-C12:0|GlcNI-C3|GlcNII-C2prime-C12:0-secondary-C12:0(2-OH)|GlcNII-C3prime-C10:0|GlcNI-C1-AraN [extracellular] -> 2-Acyl-sn-glycero-3-phosphoglycerol hexadecanoyl [periplasm] + Pseudomonas aeruginosa LPS - glycoform1||modified Lipid A|GlcNI-C2-C12:0|GlcNI-C3|GlcNII-C2prime-C12:0-secondary-C12:0(2-OH)|GlcNII-C3prime-C10:0-secondary-C16:0|GlcNI-C1-AraN [extracellular] | several | - | PA1343 | -
Lipid A GlcNII C3-prime palmitoyltransferase (PC, outer leaflet of ourter membrane) | Pseudomonas aeruginosa LPS - glycoform1||modified Lipid A|GlcNI-C2-C12:0|GlcNI-C3|GlcNII-C2prime-C12:0-secondary-C12:0(2-OH)|GlcNII-C3prime-C10:0|GlcNI-C1-AraN [extracellular] + 1,2-Dihexadecanoyl-sn-glycero-3-phosphocholine [periplasm] -> Pseudomonas aeruginosa LPS - glycoform1||modified Lipid A|GlcNI-C2-C12:0|GlcNI-C3|GlcNII-C2prime-C12:0-secondary-C12:0(2-OH)|GlcNII-C3prime-C10:0-secondary-C16:0|GlcNI-C1-AraN [extracellular] + 2-Acyl-sn-glycero-3-phosphocholine hexadecanoyl [periplasm] | several | - | PA1343 | -
Lipid A GlcNI C3 C10:0(3-OH) hydrolysis | H2O [periplasm] + Pseudomonas aeruginosa LPS - glycoform1||modified Lipid A|GlcNI-C2-C12:0|GlcNI-C3-C10:0|GlcNII-C2prime-C12:0|GlcNII-C3prime-C10:0|no AraN [extracellular] -> H+ [periplasm] + Pseudomonas aeruginosa LPS - glycoform1||modified Lipid A|GlcNI-C2-C12:0|GlcNI-C3|GlcNII-C2prime-C12:0|GlcNII-C3prime-C10:0|no AraN [extracellular] + (R)-3-hydroxydecanoate [periplasm] | several | - | pagL | -
Lipid A GlcNII C3-prime palmitoyltransferase (PE, outer leaflet of ourter membrane) | phosphatidylethanolamine dihexadecanoyl [periplasm] + Pseudomonas aeruginosa LPS - glycoform1||modified Lipid A|GlcNI-C2-C12:0|GlcNI-C3|GlcNII-C2prime-C12:0|GlcNII-C3prime-C10:0|no AraN [extracellular] -> 2-Acyl-sn-glycero-3-phosphoethanolamine (n-C16:0) [periplasm] + Pseudomonas aeruginosa LPS - glycoform1||modified Lipid A|GlcNI-C2-C12:0|GlcNI-C3|GlcNII-C2prime-C12:0|GlcNII-C3prime-C10:0-secondary-C16:0|no AraN [extracellular] | several | - | PA1343 | -
Lipid A GlcNII C3-prime palmitoyltransferase (PG, outer leaflet of ourter membrane) | Phosphatidylglycerol dihexadecanoyl [periplasm] + Pseudomonas aeruginosa LPS - glycoform1||modified Lipid A|GlcNI-C2-C12:0|GlcNI-C3|GlcNII-C2prime-C12:0|GlcNII-C3prime-C10:0|no AraN [extracellular] -> 2-Acyl-sn-glycero-3-phosphoglycerol hexadecanoyl [periplasm] + Pseudomonas aeruginosa LPS - glycoform1||modified Lipid A|GlcNI-C2-C12:0|GlcNI-C3|GlcNII-C2prime-C12:0|GlcNII-C3prime-C10:0-secondary-C16:0|no AraN [extracellular] | several | - | PA1343 | -
Lipid A GlcNII C3-prime palmitoyltransferase (PC, outer leaflet of ourter membrane) | Pseudomonas aeruginosa LPS - glycoform1||modified Lipid A|GlcNI-C2-C12:0|GlcNI-C3|GlcNII-C2prime-C12:0|GlcNII-C3prime-C10:0|no AraN [extracellular] + 1,2-Dihexadecanoyl-sn-glycero-3-phosphocholine [periplasm] -> Pseudomonas aeruginosa LPS - glycoform1||modified Lipid A|GlcNI-C2-C12:0|GlcNI-C3|GlcNII-C2prime-C12:0|GlcNII-C3prime-C10:0-secondary-C16:0|no AraN [extracellular] + 2-Acyl-sn-glycero-3-phosphocholine hexadecanoyl [periplasm] | several | - | PA1343 | -
Lipid A GlcNI C3 C10:0(3-OH) hydrolysis | H2O [periplasm] + Pseudomonas aeruginosa LPS - glycoform1||modified Lipid A|GlcNI-C2-C12:0|GlcNI-C3-C10:0|GlcNII-C2prime-C12:0-secondary-C12:0|GlcNII-C3prime-C10:0|GlcNI-C1-AraN [extracellular] -> H+ [periplasm] + Pseudomonas aeruginosa LPS - glycoform1||modified Lipid A|GlcNI-C2-C12:0|GlcNI-C3|GlcNII-C2prime-C12:0-secondary-C12:0|GlcNII-C3prime-C10:0|GlcNI-C1-AraN [extracellular] + (R)-3-hydroxydecanoate [periplasm] | several | - | pagL | -
Lipid A GlcNII C3-prime palmitoyltransferase (PE, outer leaflet of ourter membrane) | phosphatidylethanolamine dihexadecanoyl [periplasm] + Pseudomonas aeruginosa LPS - glycoform1||modified Lipid A|GlcNI-C2-C12:0|GlcNI-C3|GlcNII-C2prime-C12:0-secondary-C12:0|GlcNII-C3prime-C10:0|GlcNI-C1-AraN [extracellular] -> 2-Acyl-sn-glycero-3-phosphoethanolamine (n-C16:0) [periplasm] + Pseudomonas aeruginosa LPS - glycoform1||modified Lipid A|GlcNI-C2-C12:0|GlcNI-C3|GlcNII-C2prime-C12:0-secondary-C12:0|GlcNII-C3prime-C10:0-secondary-C16:0|GlcNI-C1-AraN [extracellular] | several | - | PA1343 | -
Lipid A GlcNII C3-prime palmitoyltransferase (PG, outer leaflet of ourter membrane) | Phosphatidylglycerol dihexadecanoyl [periplasm] + Pseudomonas aeruginosa LPS - glycoform1||modified Lipid A|GlcNI-C2-C12:0|GlcNI-C3|GlcNII-C2prime-C12:0-secondary-C12:0|GlcNII-C3prime-C10:0|GlcNI-C1-AraN [extracellular] -> 2-Acyl-sn-glycero-3-phosphoglycerol hexadecanoyl [periplasm] + Pseudomonas aeruginosa LPS - glycoform1||modified Lipid A|GlcNI-C2-C12:0|GlcNI-C3|GlcNII-C2prime-C12:0-secondary-C12:0|GlcNII-C3prime-C10:0-secondary-C16:0|GlcNI-C1-AraN [extracellular] | several | - | PA1343 | -
Lipid A GlcNII C3-prime palmitoyltransferase (PC, outer leaflet of ourter membrane) | Pseudomonas aeruginosa LPS - glycoform1||modified Lipid A|GlcNI-C2-C12:0|GlcNI-C3|GlcNII-C2prime-C12:0-secondary-C12:0|GlcNII-C3prime-C10:0|GlcNI-C1-AraN [extracellular] + 1,2-Dihexadecanoyl-sn-glycero-3-phosphocholine [periplasm] -> Pseudomonas aeruginosa LPS - glycoform1||modified Lipid A|GlcNI-C2-C12:0|GlcNI-C3|GlcNII-C2prime-C12:0-secondary-C12:0|GlcNII-C3prime-C10:0-secondary-C16:0|GlcNI-C1-AraN [extracellular] + 2-Acyl-sn-glycero-3-phosphocholine hexadecanoyl [periplasm] | several | - | PA1343 | -
Lipid A GlcNI C3 C10:0(3-OH) hydrolysis | H2O [periplasm] + Pseudomonas aeruginosa LPS - glycoform1||modified Lipid A|GlcNI-C2-C12:0-secondary-C12:0(2-OH)|GlcNI-C3-C10:0|GlcNII-C2prime-C12:0-secondary-C12:0|GlcNII-C3prime-C10:0|no AraN [extracellular] -> H+ [periplasm] + Pseudomonas aeruginosa LPS - glycoform1||modified Lipid A|GlcNI-C2-C12:0-secondary-C12:0(2-OH)|GlcNI-C3|GlcNII-C2prime-C12:0-secondary-C12:0|GlcNII-C3prime-C10:0|no AraN [extracellular] + (R)-3-hydroxydecanoate [periplasm] | several | - | pagL | -
Lipid A GlcNII C3-prime palmitoyltransferase (PE, outer leaflet of ourter membrane) | phosphatidylethanolamine dihexadecanoyl [periplasm] + Pseudomonas aeruginosa LPS - glycoform1||modified Lipid A|GlcNI-C2-C12:0-secondary-C12:0(2-OH)|GlcNI-C3|GlcNII-C2prime-C12:0-secondary-C12:0|GlcNII-C3prime-C10:0|no AraN [extracellular] -> 2-Acyl-sn-glycero-3-phosphoethanolamine (n-C16:0) [periplasm] + Pseudomonas aeruginosa LPS - glycoform1||modified Lipid A|GlcNI-C2-C12:0-secondary-C12:0(2-OH)|GlcNI-C3|GlcNII-C2prime-C12:0-secondary-C12:0|GlcNII-C3prime-C10:0-secondary-C16:0|no AraN [extracellular] | several | - | PA1343 | -
Lipid A GlcNII C3-prime palmitoyltransferase (PG, outer leaflet of ourter membrane) | Phosphatidylglycerol dihexadecanoyl [periplasm] + Pseudomonas aeruginosa LPS - glycoform1||modified Lipid A|GlcNI-C2-C12:0-secondary-C12:0(2-OH)|GlcNI-C3|GlcNII-C2prime-C12:0-secondary-C12:0|GlcNII-C3prime-C10:0|no AraN [extracellular] -> 2-Acyl-sn-glycero-3-phosphoglycerol hexadecanoyl [periplasm] + Pseudomonas aeruginosa LPS - glycoform1||modified Lipid A|GlcNI-C2-C12:0-secondary-C12:0(2-OH)|GlcNI-C3|GlcNII-C2prime-C12:0-secondary-C12:0|GlcNII-C3prime-C10:0-secondary-C16:0|no AraN [extracellular] | several | - | PA1343 | -
Lipid A GlcNII C3-prime palmitoyltransferase (PC, outer leaflet of ourter membrane) | Pseudomonas aeruginosa LPS - glycoform1||modified Lipid A|GlcNI-C2-C12:0-secondary-C12:0(2-OH)|GlcNI-C3|GlcNII-C2prime-C12:0-secondary-C12:0|GlcNII-C3prime-C10:0|no AraN [extracellular] + 1,2-Dihexadecanoyl-sn-glycero-3-phosphocholine [periplasm] -> Pseudomonas aeruginosa LPS - glycoform1||modified Lipid A|GlcNI-C2-C12:0-secondary-C12:0(2-OH)|GlcNI-C3|GlcNII-C2prime-C12:0-secondary-C12:0|GlcNII-C3prime-C10:0-secondary-C16:0|no AraN [extracellular] + 2-Acyl-sn-glycero-3-phosphocholine hexadecanoyl [periplasm] | several | - | PA1343 | -
Lipid A GlcNI C3 C10:0(3-OH) hydrolysis | H2O [periplasm] + Pseudomonas aeruginosa LPS - glycoform1||modified Lipid A|GlcNI-C2-C12:0-secondary-C12:0(2-OH)|GlcNI-C3-C10:0|GlcNII-C2prime-C12:0-secondary-C12:0(2-OH)|GlcNII-C3prime-C10:0|GlcNII-C1prime-AraN [extracellular] -> H+ [periplasm] + Pseudomonas aeruginosa LPS - glycoform1||modified Lipid A|GlcNI-C2-C12:0-secondary-C12:0(2-OH)|GlcNI-C3|GlcNII-C2prime-C12:0-secondary-C12:0(2-OH)|GlcNII-C3prime-C10:0|GlcNII-C1prime-AraN [extracellular] + (R)-3-hydroxydecanoate [periplasm] | several | - | pagL | -
Lipid A GlcNII C3-prime palmitoyltransferase (PE, outer leaflet of ourter membrane) | phosphatidylethanolamine dihexadecanoyl [periplasm] + Pseudomonas aeruginosa LPS - glycoform1||modified Lipid A|GlcNI-C2-C12:0-secondary-C12:0(2-OH)|GlcNI-C3|GlcNII-C2prime-C12:0-secondary-C12:0(2-OH)|GlcNII-C3prime-C10:0|GlcNII-C1prime-AraN [extracellular] -> 2-Acyl-sn-glycero-3-phosphoethanolamine (n-C16:0) [periplasm] + Pseudomonas aeruginosa LPS - glycoform1||modified Lipid A|GlcNI-C2-C12:0-secondary-C12:0(2-OH)|GlcNI-C3|GlcNII-C2prime-C12:0-secondary-C12:0(2-OH)|GlcNII-C3prime-C10:0-secondary-C16:0|GlcNII-C1prime-AraN [extracellular] | several | - | PA1343 | -
Lipid A GlcNII C3-prime palmitoyltransferase (PG, outer leaflet of ourter membrane) | Phosphatidylglycerol dihexadecanoyl [periplasm] + Pseudomonas aeruginosa LPS - glycoform1||modified Lipid A|GlcNI-C2-C12:0-secondary-C12:0(2-OH)|GlcNI-C3|GlcNII-C2prime-C12:0-secondary-C12:0(2-OH)|GlcNII-C3prime-C10:0|GlcNII-C1prime-AraN [extracellular] -> 2-Acyl-sn-glycero-3-phosphoglycerol hexadecanoyl [periplasm] + Pseudomonas aeruginosa LPS - glycoform1||modified Lipid A|GlcNI-C2-C12:0-secondary-C12:0(2-OH)|GlcNI-C3|GlcNII-C2prime-C12:0-secondary-C12:0(2-OH)|GlcNII-C3prime-C10:0-secondary-C16:0|GlcNII-C1prime-AraN [extracellular] | several | - | PA1343 | -
Lipid A GlcNII C3-prime palmitoyltransferase (PC, outer leaflet of ourter membrane) | Pseudomonas aeruginosa LPS - glycoform1||modified Lipid A|GlcNI-C2-C12:0-secondary-C12:0(2-OH)|GlcNI-C3|GlcNII-C2prime-C12:0-secondary-C12:0(2-OH)|GlcNII-C3prime-C10:0|GlcNII-C1prime-AraN [extracellular] + 1,2-Dihexadecanoyl-sn-glycero-3-phosphocholine [periplasm] -> Pseudomonas aeruginosa LPS - glycoform1||modified Lipid A|GlcNI-C2-C12:0-secondary-C12:0(2-OH)|GlcNI-C3|GlcNII-C2prime-C12:0-secondary-C12:0(2-OH)|GlcNII-C3prime-C10:0-secondary-C16:0|GlcNII-C1prime-AraN [extracellular] + 2-Acyl-sn-glycero-3-phosphocholine hexadecanoyl [periplasm] | several | - | PA1343 | -
Lipid A GlcNI C3 C10:0(3-OH) hydrolysis | H2O [periplasm] + Pseudomonas aeruginosa LPS - glycoform1||modified Lipid A|GlcNI-C2-C12:0-secondary-C12:0|GlcNI-C3-C10:0|GlcNII-C2prime-C12:0-secondary-C12:0|GlcNII-C3prime-C10:0|GlcNI-C1-AraN GlcNII-C1prime-AraN [extracellular] -> H+ [periplasm] + Pseudomonas aeruginosa LPS - glycoform1||modified Lipid A|GlcNI-C2-C12:0-secondary-C12:0|GlcNI-C3|GlcNII-C2prime-C12:0-secondary-C12:0|GlcNII-C3prime-C10:0|GlcNI-C1-AraN GlcNII-C1prime-AraN [extracellular] + (R)-3-hydroxydecanoate [periplasm] | several | - | pagL | -
Lipid A GlcNII C3-prime palmitoyltransferase (PE, outer leaflet of ourter membrane) | phosphatidylethanolamine dihexadecanoyl [periplasm] + Pseudomonas aeruginosa LPS - glycoform1||modified Lipid A|GlcNI-C2-C12:0-secondary-C12:0|GlcNI-C3|GlcNII-C2prime-C12:0-secondary-C12:0|GlcNII-C3prime-C10:0|GlcNI-C1-AraN GlcNII-C1prime-AraN [extracellular] -> 2-Acyl-sn-glycero-3-phosphoethanolamine (n-C16:0) [periplasm] + Pseudomonas aeruginosa LPS - glycoform1||modified Lipid A|GlcNI-C2-C12:0-secondary-C12:0|GlcNI-C3|GlcNII-C2prime-C12:0-secondary-C12:0|GlcNII-C3prime-C10:0-secondary-C16:0|GlcNI-C1-AraN GlcNII-C1prime-AraN [extracellular] | several | - | PA1343 | -
Lipid A GlcNII C3-prime palmitoyltransferase (PG, outer leaflet of ourter membrane) | Phosphatidylglycerol dihexadecanoyl [periplasm] + Pseudomonas aeruginosa LPS - glycoform1||modified Lipid A|GlcNI-C2-C12:0-secondary-C12:0|GlcNI-C3|GlcNII-C2prime-C12:0-secondary-C12:0|GlcNII-C3prime-C10:0|GlcNI-C1-AraN GlcNII-C1prime-AraN [extracellular] -> 2-Acyl-sn-glycero-3-phosphoglycerol hexadecanoyl [periplasm] + Pseudomonas aeruginosa LPS - glycoform1||modified Lipid A|GlcNI-C2-C12:0-secondary-C12:0|GlcNI-C3|GlcNII-C2prime-C12:0-secondary-C12:0|GlcNII-C3prime-C10:0-secondary-C16:0|GlcNI-C1-AraN GlcNII-C1prime-AraN [extracellular] | several | - | PA1343 | -
Lipid A GlcNII C3-prime palmitoyltransferase (PC, outer leaflet of ourter membrane) | Pseudomonas aeruginosa LPS - glycoform1||modified Lipid A|GlcNI-C2-C12:0-secondary-C12:0|GlcNI-C3|GlcNII-C2prime-C12:0-secondary-C12:0|GlcNII-C3prime-C10:0|GlcNI-C1-AraN GlcNII-C1prime-AraN [extracellular] + 1,2-Dihexadecanoyl-sn-glycero-3-phosphocholine [periplasm] -> Pseudomonas aeruginosa LPS - glycoform1||modified Lipid A|GlcNI-C2-C12:0-secondary-C12:0|GlcNI-C3|GlcNII-C2prime-C12:0-secondary-C12:0|GlcNII-C3prime-C10:0-secondary-C16:0|GlcNI-C1-AraN GlcNII-C1prime-AraN [extracellular] + 2-Acyl-sn-glycero-3-phosphocholine hexadecanoyl [periplasm] | several | - | PA1343 | -
Lipid A GlcNI C3 C10:0(3-OH) hydrolysis | H2O [periplasm] + Pseudomonas aeruginosa LPS - glycoform1||modified Lipid A|GlcNI-C2-C12:0-secondary-C12:0(2-OH)|GlcNI-C3-C10:0|GlcNII-C2prime-C12:0-secondary-C12:0|GlcNII-C3prime-C10:0|GlcNII-C1prime-AraN [extracellular] -> H+ [periplasm] + Pseudomonas aeruginosa LPS - glycoform1||modified Lipid A|GlcNI-C2-C12:0-secondary-C12:0(2-OH)|GlcNI-C3|GlcNII-C2prime-C12:0-secondary-C12:0|GlcNII-C3prime-C10:0|GlcNII-C1prime-AraN [extracellular] + (R)-3-hydroxydecanoate [periplasm] | several | - | pagL | -
Lipid A GlcNII C3-prime palmitoyltransferase (PE, outer leaflet of ourter membrane) | phosphatidylethanolamine dihexadecanoyl [periplasm] + Pseudomonas aeruginosa LPS - glycoform1||modified Lipid A|GlcNI-C2-C12:0-secondary-C12:0(2-OH)|GlcNI-C3|GlcNII-C2prime-C12:0-secondary-C12:0|GlcNII-C3prime-C10:0|GlcNII-C1prime-AraN [extracellular] -> 2-Acyl-sn-glycero-3-phosphoethanolamine (n-C16:0) [periplasm] + Pseudomonas aeruginosa LPS - glycoform1||modified Lipid A|GlcNI-C2-C12:0-secondary-C12:0(2-OH)|GlcNI-C3|GlcNII-C2prime-C12:0-secondary-C12:0|GlcNII-C3prime-C10:0-secondary-C16:0|GlcNII-C1prime-AraN [extracellular] | several | - | PA1343 | -
Lipid A GlcNII C3-prime palmitoyltransferase (PG, outer leaflet of ourter membrane) | Phosphatidylglycerol dihexadecanoyl [periplasm] + Pseudomonas aeruginosa LPS - glycoform1||modified Lipid A|GlcNI-C2-C12:0-secondary-C12:0(2-OH)|GlcNI-C3|GlcNII-C2prime-C12:0-secondary-C12:0|GlcNII-C3prime-C10:0|GlcNII-C1prime-AraN [extracellular] -> 2-Acyl-sn-glycero-3-phosphoglycerol hexadecanoyl [periplasm] + Pseudomonas aeruginosa LPS - glycoform1||modified Lipid A|GlcNI-C2-C12:0-secondary-C12:0(2-OH)|GlcNI-C3|GlcNII-C2prime-C12:0-secondary-C12:0|GlcNII-C3prime-C10:0-secondary-C16:0|GlcNII-C1prime-AraN [extracellular] | several | - | PA1343 | -
Lipid A GlcNII C3-prime palmitoyltransferase (PC, outer leaflet of ourter membrane) | Pseudomonas aeruginosa LPS - glycoform1||modified Lipid A|GlcNI-C2-C12:0-secondary-C12:0(2-OH)|GlcNI-C3|GlcNII-C2prime-C12:0-secondary-C12:0|GlcNII-C3prime-C10:0|GlcNII-C1prime-AraN [extracellular] + 1,2-Dihexadecanoyl-sn-glycero-3-phosphocholine [periplasm] -> Pseudomonas aeruginosa LPS - glycoform1||modified Lipid A|GlcNI-C2-C12:0-secondary-C12:0(2-OH)|GlcNI-C3|GlcNII-C2prime-C12:0-secondary-C12:0|GlcNII-C3prime-C10:0-secondary-C16:0|GlcNII-C1prime-AraN [extracellular] + 2-Acyl-sn-glycero-3-phosphocholine hexadecanoyl [periplasm] | several | - | PA1343 | -
Lipid A GlcNII C2-prime Lauroyl-ACP:lipid IVA secondary lauroyl chain transferase | Dodecanoyl-ACP + Pseudomonas aeruginosa Lipid A||modified Lipid A|GlcNI-C2-C12:0|GlcNI-C3-C10:0|GlcNII-C2prime-C12:0|GlcNII-C3prime-C10:0|no AraN -> ACP + Pseudomonas aeruginosa Lipid A||modified Lipid A|GlcNI-C2-C12:0|GlcNI-C3-C10:0|GlcNII-C2prime-C12:0-secondary-C12:0|GlcNII-C3prime-C10:0|no AraN | cytosol | - | (PA0011) or (PA3242) | -
Lipid A GlcNI C2 Lauroyl-ACP:lipid IVA secondary lauroyl chain transferase | Dodecanoyl-ACP + Pseudomonas aeruginosa Lipid A||modified Lipid A|GlcNI-C2-C12:0|GlcNI-C3-C10:0|GlcNII-C2prime-C12:0-secondary-C12:0|GlcNII-C3prime-C10:0|no AraN -> ACP + Pseudomonas aeruginosa Lipid A||modified Lipid A|GlcNI-C2-C12:0-secondary-C12:0|GlcNI-C3-C10:0|GlcNII-C2prime-C12:0-secondary-C12:0|GlcNII-C3prime-C10:0|no AraN | cytosol | - | (PA0011) or (PA3242) | -
Lipid A GlcNII C2-prime secondary lauroyl chain 2-hydroxylase | 0.5 O2 + Pseudomonas aeruginosa Lipid A||modified Lipid A|GlcNI-C2-C12:0|GlcNI-C3-C10:0|GlcNII-C2prime-C12:0-secondary-C12:0|GlcNII-C3prime-C10:0|no AraN -> Pseudomonas aeruginosa Lipid A||modified Lipid A|GlcNI-C2-C12:0|GlcNI-C3-C10:0|GlcNII-C2prime-C12:0-secondary-C12:0(2-OH)|GlcNII-C3prime-C10:0|no AraN | cytosol | - | (lpxO2) or (lpxO1) | -
Lipid A GlcNI C2 Lauroyl-ACP:lipid IVA secondary lauroyl chain transferase | Dodecanoyl-ACP + Pseudomonas aeruginosa Lipid A||modified Lipid A|GlcNI-C2-C12:0|GlcNI-C3-C10:0|GlcNII-C2prime-C12:0-secondary-C12:0(2-OH)|GlcNII-C3prime-C10:0|no AraN -> ACP + Pseudomonas aeruginosa Lipid A||modified Lipid A|GlcNI-C2-C12:0-secondary-C12:0|GlcNI-C3-C10:0|GlcNII-C2prime-C12:0-secondary-C12:0(2-OH)|GlcNII-C3prime-C10:0|no AraN | cytosol | - | (PA0011) or (PA3242) | -
3-Deoxy-D-manno-octulosonic acid transferase||modified Lipid A|GlcNI-C2-C12:0|GlcNI-C3-C10:0|GlcNII-C2prime-C12:0-secondary-C12:0(2-OH)|GlcNII-C3prime-C10:0|no AraN | CMP-KDO + Pseudomonas aeruginosa Lipid A||modified Lipid A|GlcNI-C2-C12:0|GlcNI-C3-C10:0|GlcNII-C2prime-C12:0-secondary-C12:0(2-OH)|GlcNII-C3prime-C10:0|no AraN -> CMP + H+ + Pseudomonas aeruginosa LPS core precursor 7 + KDO2-lipidA||modified Lipid A|GlcNI-C2-C12:0|GlcNI-C3-C10:0|GlcNII-C2prime-C12:0-secondary-C12:0(2-OH)|GlcNII-C3prime-C10:0|no AraN | cytosol | - | waaA | -
3-Deoxy-D-manno-octulosonic acid transferase||modified Lipid A|GlcNI-C2-C12:0|GlcNI-C3-C10:0|GlcNII-C2prime-C12:0-secondary-C12:0(2-OH)|GlcNII-C3prime-C10:0|no AraN | CMP-KDO + Pseudomonas aeruginosa LPS core precursor 7 + KDO2-lipidA||modified Lipid A|GlcNI-C2-C12:0|GlcNI-C3-C10:0|GlcNII-C2prime-C12:0-secondary-C12:0(2-OH)|GlcNII-C3prime-C10:0|no AraN -> CMP + H+ + Pseudomonas aeruginosa LPS core precursor 1 + KDO2-lipidA||modified Lipid A|GlcNI-C2-C12:0|GlcNI-C3-C10:0|GlcNII-C2prime-C12:0-secondary-C12:0(2-OH)|GlcNII-C3prime-C10:0|no AraN | cytosol | - | waaA | -
3-Deoxy-D-manno-octulosonic acid transferase||modified Lipid A|GlcNI-C2-C12:0|GlcNI-C3-C10:0|GlcNII-C2prime-C12:0-secondary-C12:0|GlcNII-C3prime-C10:0|no AraN | CMP-KDO + Pseudomonas aeruginosa Lipid A||modified Lipid A|GlcNI-C2-C12:0|GlcNI-C3-C10:0|GlcNII-C2prime-C12:0-secondary-C12:0|GlcNII-C3prime-C10:0|no AraN -> CMP + H+ + Pseudomonas aeruginosa LPS core precursor 7 + KDO2-lipidA||modified Lipid A|GlcNI-C2-C12:0|GlcNI-C3-C10:0|GlcNII-C2prime-C12:0-secondary-C12:0|GlcNII-C3prime-C10:0|no AraN | cytosol | - | waaA | -
3-Deoxy-D-manno-octulosonic acid transferase||modified Lipid A|GlcNI-C2-C12:0|GlcNI-C3-C10:0|GlcNII-C2prime-C12:0-secondary-C12:0|GlcNII-C3prime-C10:0|no AraN | CMP-KDO + Pseudomonas aeruginosa LPS core precursor 7 + KDO2-lipidA||modified Lipid A|GlcNI-C2-C12:0|GlcNI-C3-C10:0|GlcNII-C2prime-C12:0-secondary-C12:0|GlcNII-C3prime-C10:0|no AraN -> CMP + H+ + Pseudomonas aeruginosa LPS core precursor 1 + KDO2-lipidA||modified Lipid A|GlcNI-C2-C12:0|GlcNI-C3-C10:0|GlcNII-C2prime-C12:0-secondary-C12:0|GlcNII-C3prime-C10:0|no AraN | cytosol | - | waaA | -
Lipid A GlcNII C3-prime palmitoyltransferase (PE, outer leaflet of ourter membrane) | phosphatidylethanolamine dihexadecanoyl [periplasm] + Pseudomonas aeruginosa LPS - glycoform1||modified Lipid A|GlcNI-C2-C12:0-secondary-C12:0(2-OH)|GlcNI-C3-C10:0|GlcNII-C2prime-C12:0-secondary-C12:0(2-OH)|GlcNII-C3prime-C10:0|GlcNI-C1-AraN GlcNII-C1prime-AraN [extracellular] -> 2-Acyl-sn-glycero-3-phosphoethanolamine (n-C16:0) [periplasm] + Pseudomonas aeruginosa LPS - glycoform1||modified Lipid A|GlcNI-C2-C12:0-secondary-C12:0(2-OH)|GlcNI-C3-C10:0|GlcNII-C2prime-C12:0-secondary-C12:0(2-OH)|GlcNII-C3prime-C10:0-secondary-C16:0|GlcNI-C1-AraN GlcNII-C1prime-AraN [extracellular] | several | - | PA1343 | -
Lipid A GlcNI C3 C10:0(3-OH) hydrolysis | H2O [periplasm] + Pseudomonas aeruginosa LPS - glycoform1||modified Lipid A|GlcNI-C2-C12:0-secondary-C12:0(2-OH)|GlcNI-C3-C10:0|GlcNII-C2prime-C12:0-secondary-C12:0(2-OH)|GlcNII-C3prime-C10:0-secondary-C16:0|GlcNI-C1-AraN GlcNII-C1prime-AraN [extracellular] -> H+ [periplasm] + Pseudomonas aeruginosa LPS - glycoform1||modified Lipid A|GlcNI-C2-C12:0-secondary-C12:0(2-OH)|GlcNI-C3|GlcNII-C2prime-C12:0-secondary-C12:0(2-OH)|GlcNII-C3prime-C10:0-secondary-C16:0|GlcNI-C1-AraN GlcNII-C1prime-AraN [extracellular] + (R)-3-hydroxydecanoate [periplasm] | several | - | pagL | -
Lipid A GlcNII C3-prime palmitoyltransferase (PG, outer leaflet of ourter membrane) | Phosphatidylglycerol dihexadecanoyl [periplasm] + Pseudomonas aeruginosa LPS - glycoform1||modified Lipid A|GlcNI-C2-C12:0-secondary-C12:0(2-OH)|GlcNI-C3-C10:0|GlcNII-C2prime-C12:0-secondary-C12:0(2-OH)|GlcNII-C3prime-C10:0|GlcNI-C1-AraN GlcNII-C1prime-AraN [extracellular] -> 2-Acyl-sn-glycero-3-phosphoglycerol hexadecanoyl [periplasm] + Pseudomonas aeruginosa LPS - glycoform1||modified Lipid A|GlcNI-C2-C12:0-secondary-C12:0(2-OH)|GlcNI-C3-C10:0|GlcNII-C2prime-C12:0-secondary-C12:0(2-OH)|GlcNII-C3prime-C10:0-secondary-C16:0|GlcNI-C1-AraN GlcNII-C1prime-AraN [extracellular] | several | - | PA1343 | -
Lipid A GlcNII C3-prime palmitoyltransferase (PC, outer leaflet of ourter membrane) | Pseudomonas aeruginosa LPS - glycoform1||modified Lipid A|GlcNI-C2-C12:0-secondary-C12:0(2-OH)|GlcNI-C3-C10:0|GlcNII-C2prime-C12:0-secondary-C12:0(2-OH)|GlcNII-C3prime-C10:0|GlcNI-C1-AraN GlcNII-C1prime-AraN [extracellular] + 1,2-Dihexadecanoyl-sn-glycero-3-phosphocholine [periplasm] -> Pseudomonas aeruginosa LPS - glycoform1||modified Lipid A|GlcNI-C2-C12:0-secondary-C12:0(2-OH)|GlcNI-C3-C10:0|GlcNII-C2prime-C12:0-secondary-C12:0(2-OH)|GlcNII-C3prime-C10:0-secondary-C16:0|GlcNI-C1-AraN GlcNII-C1prime-AraN [extracellular] + 2-Acyl-sn-glycero-3-phosphocholine hexadecanoyl [periplasm] | several | - | PA1343 | -
Lipid A GlcNII C3-prime palmitoyltransferase (PE, outer leaflet of ourter membrane) | phosphatidylethanolamine dihexadecanoyl [periplasm] + Pseudomonas aeruginosa LPS - glycoform1||modified Lipid A|GlcNI-C2-C12:0-secondary-C12:0|GlcNI-C3-C10:0|GlcNII-C2prime-C12:0-secondary-C12:0(2-OH)|GlcNII-C3prime-C10:0|GlcNI-C1-AraN GlcNII-C1prime-AraN [extracellular] -> 2-Acyl-sn-glycero-3-phosphoethanolamine (n-C16:0) [periplasm] + Pseudomonas aeruginosa LPS - glycoform1||modified Lipid A|GlcNI-C2-C12:0-secondary-C12:0|GlcNI-C3-C10:0|GlcNII-C2prime-C12:0-secondary-C12:0(2-OH)|GlcNII-C3prime-C10:0-secondary-C16:0|GlcNI-C1-AraN GlcNII-C1prime-AraN [extracellular] | several | - | PA1343 | -
Lipid A GlcNI C3 C10:0(3-OH) hydrolysis | H2O [periplasm] + Pseudomonas aeruginosa LPS - glycoform1||modified Lipid A|GlcNI-C2-C12:0-secondary-C12:0|GlcNI-C3-C10:0|GlcNII-C2prime-C12:0-secondary-C12:0(2-OH)|GlcNII-C3prime-C10:0-secondary-C16:0|GlcNI-C1-AraN GlcNII-C1prime-AraN [extracellular] -> H+ [periplasm] + Pseudomonas aeruginosa LPS - glycoform1||modified Lipid A|GlcNI-C2-C12:0-secondary-C12:0|GlcNI-C3|GlcNII-C2prime-C12:0-secondary-C12:0(2-OH)|GlcNII-C3prime-C10:0-secondary-C16:0|GlcNI-C1-AraN GlcNII-C1prime-AraN [extracellular] + (R)-3-hydroxydecanoate [periplasm] | several | - | pagL | -
Lipid A GlcNII C3-prime palmitoyltransferase (PG, outer leaflet of ourter membrane) | Phosphatidylglycerol dihexadecanoyl [periplasm] + Pseudomonas aeruginosa LPS - glycoform1||modified Lipid A|GlcNI-C2-C12:0-secondary-C12:0|GlcNI-C3-C10:0|GlcNII-C2prime-C12:0-secondary-C12:0(2-OH)|GlcNII-C3prime-C10:0|GlcNI-C1-AraN GlcNII-C1prime-AraN [extracellular] -> 2-Acyl-sn-glycero-3-phosphoglycerol hexadecanoyl [periplasm] + Pseudomonas aeruginosa LPS - glycoform1||modified Lipid A|GlcNI-C2-C12:0-secondary-C12:0|GlcNI-C3-C10:0|GlcNII-C2prime-C12:0-secondary-C12:0(2-OH)|GlcNII-C3prime-C10:0-secondary-C16:0|GlcNI-C1-AraN GlcNII-C1prime-AraN [extracellular] | several | - | PA1343 | -
Lipid A GlcNII C3-prime palmitoyltransferase (PC, outer leaflet of ourter membrane) | Pseudomonas aeruginosa LPS - glycoform1||modified Lipid A|GlcNI-C2-C12:0-secondary-C12:0|GlcNI-C3-C10:0|GlcNII-C2prime-C12:0-secondary-C12:0(2-OH)|GlcNII-C3prime-C10:0|GlcNI-C1-AraN GlcNII-C1prime-AraN [extracellular] + 1,2-Dihexadecanoyl-sn-glycero-3-phosphocholine [periplasm] -> Pseudomonas aeruginosa LPS - glycoform1||modified Lipid A|GlcNI-C2-C12:0-secondary-C12:0|GlcNI-C3-C10:0|GlcNII-C2prime-C12:0-secondary-C12:0(2-OH)|GlcNII-C3prime-C10:0-secondary-C16:0|GlcNI-C1-AraN GlcNII-C1prime-AraN [extracellular] + 2-Acyl-sn-glycero-3-phosphocholine hexadecanoyl [periplasm] | several | - | PA1343 | -
Lipid A GlcNII C3-prime palmitoyltransferase (PE, outer leaflet of ourter membrane) | phosphatidylethanolamine dihexadecanoyl [periplasm] + Pseudomonas aeruginosa LPS - glycoform1||modified Lipid A|GlcNI-C2-C12:0-secondary-C12:0(2-OH)|GlcNI-C3-C10:0|GlcNII-C2prime-C12:0-secondary-C12:0|GlcNII-C3prime-C10:0|GlcNI-C1-AraN [extracellular] -> 2-Acyl-sn-glycero-3-phosphoethanolamine (n-C16:0) [periplasm] + Pseudomonas aeruginosa LPS - glycoform1||modified Lipid A|GlcNI-C2-C12:0-secondary-C12:0(2-OH)|GlcNI-C3-C10:0|GlcNII-C2prime-C12:0-secondary-C12:0|GlcNII-C3prime-C10:0-secondary-C16:0|GlcNI-C1-AraN [extracellular] | several | - | PA1343 | -
Lipid A GlcNI C3 C10:0(3-OH) hydrolysis | H2O [periplasm] + Pseudomonas aeruginosa LPS - glycoform1||modified Lipid A|GlcNI-C2-C12:0-secondary-C12:0(2-OH)|GlcNI-C3-C10:0|GlcNII-C2prime-C12:0-secondary-C12:0|GlcNII-C3prime-C10:0-secondary-C16:0|GlcNI-C1-AraN [extracellular] -> H+ [periplasm] + Pseudomonas aeruginosa LPS - glycoform1||modified Lipid A|GlcNI-C2-C12:0-secondary-C12:0(2-OH)|GlcNI-C3|GlcNII-C2prime-C12:0-secondary-C12:0|GlcNII-C3prime-C10:0-secondary-C16:0|GlcNI-C1-AraN [extracellular] + (R)-3-hydroxydecanoate [periplasm] | several | - | pagL | -
Lipid A GlcNII C3-prime palmitoyltransferase (PG, outer leaflet of ourter membrane) | Phosphatidylglycerol dihexadecanoyl [periplasm] + Pseudomonas aeruginosa LPS - glycoform1||modified Lipid A|GlcNI-C2-C12:0-secondary-C12:0(2-OH)|GlcNI-C3-C10:0|GlcNII-C2prime-C12:0-secondary-C12:0|GlcNII-C3prime-C10:0|GlcNI-C1-AraN [extracellular] -> 2-Acyl-sn-glycero-3-phosphoglycerol hexadecanoyl [periplasm] + Pseudomonas aeruginosa LPS - glycoform1||modified Lipid A|GlcNI-C2-C12:0-secondary-C12:0(2-OH)|GlcNI-C3-C10:0|GlcNII-C2prime-C12:0-secondary-C12:0|GlcNII-C3prime-C10:0-secondary-C16:0|GlcNI-C1-AraN [extracellular] | several | - | PA1343 | -
Lipid A GlcNII C3-prime palmitoyltransferase (PC, outer leaflet of ourter membrane) | Pseudomonas aeruginosa LPS - glycoform1||modified Lipid A|GlcNI-C2-C12:0-secondary-C12:0(2-OH)|GlcNI-C3-C10:0|GlcNII-C2prime-C12:0-secondary-C12:0|GlcNII-C3prime-C10:0|GlcNI-C1-AraN [extracellular] + 1,2-Dihexadecanoyl-sn-glycero-3-phosphocholine [periplasm] -> Pseudomonas aeruginosa LPS - glycoform1||modified Lipid A|GlcNI-C2-C12:0-secondary-C12:0(2-OH)|GlcNI-C3-C10:0|GlcNII-C2prime-C12:0-secondary-C12:0|GlcNII-C3prime-C10:0-secondary-C16:0|GlcNI-C1-AraN [extracellular] + 2-Acyl-sn-glycero-3-phosphocholine hexadecanoyl [periplasm] | several | - | PA1343 | -
Lipid A GlcNII C3-prime palmitoyltransferase (PE, outer leaflet of ourter membrane) | phosphatidylethanolamine dihexadecanoyl [periplasm] + Pseudomonas aeruginosa LPS - glycoform1||modified Lipid A|GlcNI-C2-C12:0-secondary-C12:0|GlcNI-C3-C10:0|GlcNII-C2prime-C12:0|GlcNII-C3prime-C10:0|no AraN [extracellular] -> 2-Acyl-sn-glycero-3-phosphoethanolamine (n-C16:0) [periplasm] + Pseudomonas aeruginosa LPS - glycoform1||modified Lipid A|GlcNI-C2-C12:0-secondary-C12:0|GlcNI-C3-C10:0|GlcNII-C2prime-C12:0|GlcNII-C3prime-C10:0-secondary-C16:0|no AraN [extracellular] | several | - | PA1343 | -
Lipid A GlcNI C3 C10:0(3-OH) hydrolysis | H2O [periplasm] + Pseudomonas aeruginosa LPS - glycoform1||modified Lipid A|GlcNI-C2-C12:0-secondary-C12:0|GlcNI-C3-C10:0|GlcNII-C2prime-C12:0|GlcNII-C3prime-C10:0-secondary-C16:0|no AraN [extracellular] -> H+ [periplasm] + Pseudomonas aeruginosa LPS - glycoform1||modified Lipid A|GlcNI-C2-C12:0-secondary-C12:0|GlcNI-C3|GlcNII-C2prime-C12:0|GlcNII-C3prime-C10:0-secondary-C16:0|no AraN [extracellular] + (R)-3-hydroxydecanoate [periplasm] | several | - | pagL | -
Lipid A GlcNII C3-prime palmitoyltransferase (PG, outer leaflet of ourter membrane) | Phosphatidylglycerol dihexadecanoyl [periplasm] + Pseudomonas aeruginosa LPS - glycoform1||modified Lipid A|GlcNI-C2-C12:0-secondary-C12:0|GlcNI-C3-C10:0|GlcNII-C2prime-C12:0|GlcNII-C3prime-C10:0|no AraN [extracellular] -> 2-Acyl-sn-glycero-3-phosphoglycerol hexadecanoyl [periplasm] + Pseudomonas aeruginosa LPS - glycoform1||modified Lipid A|GlcNI-C2-C12:0-secondary-C12:0|GlcNI-C3-C10:0|GlcNII-C2prime-C12:0|GlcNII-C3prime-C10:0-secondary-C16:0|no AraN [extracellular] | several | - | PA1343 | -
Lipid A GlcNII C3-prime palmitoyltransferase (PC, outer leaflet of ourter membrane) | Pseudomonas aeruginosa LPS - glycoform1||modified Lipid A|GlcNI-C2-C12:0-secondary-C12:0|GlcNI-C3-C10:0|GlcNII-C2prime-C12:0|GlcNII-C3prime-C10:0|no AraN [extracellular] + 1,2-Dihexadecanoyl-sn-glycero-3-phosphocholine [periplasm] -> Pseudomonas aeruginosa LPS - glycoform1||modified Lipid A|GlcNI-C2-C12:0-secondary-C12:0|GlcNI-C3-C10:0|GlcNII-C2prime-C12:0|GlcNII-C3prime-C10:0-secondary-C16:0|no AraN [extracellular] + 2-Acyl-sn-glycero-3-phosphocholine hexadecanoyl [periplasm] | several | - | PA1343 | -
Lipid A GlcNII C3-prime palmitoyltransferase (PE, outer leaflet of ourter membrane) | phosphatidylethanolamine dihexadecanoyl [periplasm] + Pseudomonas aeruginosa LPS - glycoform1||modified Lipid A|GlcNI-C2-C12:0-secondary-C12:0(2-OH)|GlcNI-C3-C10:0|GlcNII-C2prime-C12:0-secondary-C12:0(2-OH)|GlcNII-C3prime-C10:0|no AraN [extracellular] -> 2-Acyl-sn-glycero-3-phosphoethanolamine (n-C16:0) [periplasm] + Pseudomonas aeruginosa LPS - glycoform1||modified Lipid A|GlcNI-C2-C12:0-secondary-C12:0(2-OH)|GlcNI-C3-C10:0|GlcNII-C2prime-C12:0-secondary-C12:0(2-OH)|GlcNII-C3prime-C10:0-secondary-C16:0|no AraN [extracellular] | several | - | PA1343 | -
Lipid A GlcNI C3 C10:0(3-OH) hydrolysis | H2O [periplasm] + Pseudomonas aeruginosa LPS - glycoform1||modified Lipid A|GlcNI-C2-C12:0-secondary-C12:0(2-OH)|GlcNI-C3-C10:0|GlcNII-C2prime-C12:0-secondary-C12:0(2-OH)|GlcNII-C3prime-C10:0-secondary-C16:0|no AraN [extracellular] -> H+ [periplasm] + Pseudomonas aeruginosa LPS - glycoform1||modified Lipid A|GlcNI-C2-C12:0-secondary-C12:0(2-OH)|GlcNI-C3|GlcNII-C2prime-C12:0-secondary-C12:0(2-OH)|GlcNII-C3prime-C10:0-secondary-C16:0|no AraN [extracellular] + (R)-3-hydroxydecanoate [periplasm] | several | - | pagL | -
Lipid A GlcNII C3-prime palmitoyltransferase (PG, outer leaflet of ourter membrane) | Phosphatidylglycerol dihexadecanoyl [periplasm] + Pseudomonas aeruginosa LPS - glycoform1||modified Lipid A|GlcNI-C2-C12:0-secondary-C12:0(2-OH)|GlcNI-C3-C10:0|GlcNII-C2prime-C12:0-secondary-C12:0(2-OH)|GlcNII-C3prime-C10:0|no AraN [extracellular] -> 2-Acyl-sn-glycero-3-phosphoglycerol hexadecanoyl [periplasm] + Pseudomonas aeruginosa LPS - glycoform1||modified Lipid A|GlcNI-C2-C12:0-secondary-C12:0(2-OH)|GlcNI-C3-C10:0|GlcNII-C2prime-C12:0-secondary-C12:0(2-OH)|GlcNII-C3prime-C10:0-secondary-C16:0|no AraN [extracellular] | several | - | PA1343 | -
Lipid A GlcNII C3-prime palmitoyltransferase (PC, outer leaflet of ourter membrane) | Pseudomonas aeruginosa LPS - glycoform1||modified Lipid A|GlcNI-C2-C12:0-secondary-C12:0(2-OH)|GlcNI-C3-C10:0|GlcNII-C2prime-C12:0-secondary-C12:0(2-OH)|GlcNII-C3prime-C10:0|no AraN [extracellular] + 1,2-Dihexadecanoyl-sn-glycero-3-phosphocholine [periplasm] -> Pseudomonas aeruginosa LPS - glycoform1||modified Lipid A|GlcNI-C2-C12:0-secondary-C12:0(2-OH)|GlcNI-C3-C10:0|GlcNII-C2prime-C12:0-secondary-C12:0(2-OH)|GlcNII-C3prime-C10:0-secondary-C16:0|no AraN [extracellular] + 2-Acyl-sn-glycero-3-phosphocholine hexadecanoyl [periplasm] | several | - | PA1343 | -
Lipid A GlcNII C3-prime palmitoyltransferase (PE, outer leaflet of ourter membrane) | phosphatidylethanolamine dihexadecanoyl [periplasm] + Pseudomonas aeruginosa LPS - glycoform1||modified Lipid A|GlcNI-C2-C12:0-secondary-C12:0(2-OH)|GlcNI-C3-C10:0|GlcNII-C2prime-C12:0|GlcNII-C3prime-C10:0|GlcNI-C1-AraN GlcNII-C1prime-AraN [extracellular] -> 2-Acyl-sn-glycero-3-phosphoethanolamine (n-C16:0) [periplasm] + Pseudomonas aeruginosa LPS - glycoform1||modified Lipid A|GlcNI-C2-C12:0-secondary-C12:0(2-OH)|GlcNI-C3-C10:0|GlcNII-C2prime-C12:0|GlcNII-C3prime-C10:0-secondary-C16:0|GlcNI-C1-AraN GlcNII-C1prime-AraN [extracellular] | several | - | PA1343 | -
Lipid A GlcNI C3 C10:0(3-OH) hydrolysis | H2O [periplasm] + Pseudomonas aeruginosa LPS - glycoform1||modified Lipid A|GlcNI-C2-C12:0-secondary-C12:0(2-OH)|GlcNI-C3-C10:0|GlcNII-C2prime-C12:0|GlcNII-C3prime-C10:0-secondary-C16:0|GlcNI-C1-AraN GlcNII-C1prime-AraN [extracellular] -> H+ [periplasm] + Pseudomonas aeruginosa LPS - glycoform1||modified Lipid A|GlcNI-C2-C12:0-secondary-C12:0(2-OH)|GlcNI-C3|GlcNII-C2prime-C12:0|GlcNII-C3prime-C10:0-secondary-C16:0|GlcNI-C1-AraN GlcNII-C1prime-AraN [extracellular] + (R)-3-hydroxydecanoate [periplasm] | several | - | pagL | -
Lipid A GlcNII C3-prime palmitoyltransferase (PG, outer leaflet of ourter membrane) | Phosphatidylglycerol dihexadecanoyl [periplasm] + Pseudomonas aeruginosa LPS - glycoform1||modified Lipid A|GlcNI-C2-C12:0-secondary-C12:0(2-OH)|GlcNI-C3-C10:0|GlcNII-C2prime-C12:0|GlcNII-C3prime-C10:0|GlcNI-C1-AraN GlcNII-C1prime-AraN [extracellular] -> 2-Acyl-sn-glycero-3-phosphoglycerol hexadecanoyl [periplasm] + Pseudomonas aeruginosa LPS - glycoform1||modified Lipid A|GlcNI-C2-C12:0-secondary-C12:0(2-OH)|GlcNI-C3-C10:0|GlcNII-C2prime-C12:0|GlcNII-C3prime-C10:0-secondary-C16:0|GlcNI-C1-AraN GlcNII-C1prime-AraN [extracellular] | several | - | PA1343 | -
Lipid A GlcNII C3-prime palmitoyltransferase (PC, outer leaflet of ourter membrane) | Pseudomonas aeruginosa LPS - glycoform1||modified Lipid A|GlcNI-C2-C12:0-secondary-C12:0(2-OH)|GlcNI-C3-C10:0|GlcNII-C2prime-C12:0|GlcNII-C3prime-C10:0|GlcNI-C1-AraN GlcNII-C1prime-AraN [extracellular] + 1,2-Dihexadecanoyl-sn-glycero-3-phosphocholine [periplasm] -> Pseudomonas aeruginosa LPS - glycoform1||modified Lipid A|GlcNI-C2-C12:0-secondary-C12:0(2-OH)|GlcNI-C3-C10:0|GlcNII-C2prime-C12:0|GlcNII-C3prime-C10:0-secondary-C16:0|GlcNI-C1-AraN GlcNII-C1prime-AraN [extracellular] + 2-Acyl-sn-glycero-3-phosphocholine hexadecanoyl [periplasm] | several | - | PA1343 | -
Lipid A GlcNII C3-prime palmitoyltransferase (PE, outer leaflet of ourter membrane) | phosphatidylethanolamine dihexadecanoyl [periplasm] + Pseudomonas aeruginosa LPS - glycoform1||modified Lipid A|GlcNI-C2-C12:0-secondary-C12:0(2-OH)|GlcNI-C3-C10:0|GlcNII-C2prime-C12:0-secondary-C12:0|GlcNII-C3prime-C10:0|no AraN [extracellular] -> 2-Acyl-sn-glycero-3-phosphoethanolamine (n-C16:0) [periplasm] + Pseudomonas aeruginosa LPS - glycoform1||modified Lipid A|GlcNI-C2-C12:0-secondary-C12:0(2-OH)|GlcNI-C3-C10:0|GlcNII-C2prime-C12:0-secondary-C12:0|GlcNII-C3prime-C10:0-secondary-C16:0|no AraN [extracellular] | several | - | PA1343 | -
Lipid A GlcNI C3 C10:0(3-OH) hydrolysis | H2O [periplasm] + Pseudomonas aeruginosa LPS - glycoform1||modified Lipid A|GlcNI-C2-C12:0-secondary-C12:0(2-OH)|GlcNI-C3-C10:0|GlcNII-C2prime-C12:0-secondary-C12:0|GlcNII-C3prime-C10:0-secondary-C16:0|no AraN [extracellular] -> H+ [periplasm] + Pseudomonas aeruginosa LPS - glycoform1||modified Lipid A|GlcNI-C2-C12:0-secondary-C12:0(2-OH)|GlcNI-C3|GlcNII-C2prime-C12:0-secondary-C12:0|GlcNII-C3prime-C10:0-secondary-C16:0|no AraN [extracellular] + (R)-3-hydroxydecanoate [periplasm] | several | - | pagL | -
Lipid A GlcNII C3-prime palmitoyltransferase (PG, outer leaflet of ourter membrane) | Phosphatidylglycerol dihexadecanoyl [periplasm] + Pseudomonas aeruginosa LPS - glycoform1||modified Lipid A|GlcNI-C2-C12:0-secondary-C12:0(2-OH)|GlcNI-C3-C10:0|GlcNII-C2prime-C12:0-secondary-C12:0|GlcNII-C3prime-C10:0|no AraN [extracellular] -> 2-Acyl-sn-glycero-3-phosphoglycerol hexadecanoyl [periplasm] + Pseudomonas aeruginosa LPS - glycoform1||modified Lipid A|GlcNI-C2-C12:0-secondary-C12:0(2-OH)|GlcNI-C3-C10:0|GlcNII-C2prime-C12:0-secondary-C12:0|GlcNII-C3prime-C10:0-secondary-C16:0|no AraN [extracellular] | several | - | PA1343 | -

Subsystem: Lipopolysaccharide biosynthesis